One subsystem of Path2Models BMID000000141387, a genome-scale metabolic model of Bifidobacterium longum subsp. longum (strain BBMN68): 1 reaction and 1 gene.
The model assigns no subsystems; reactions are grouped by the KEGG pathway of their KEGG reaction, so a group may be only a fragment of its pathway. Arrows are two-way because the pipeline did not curate directions.

1. delta2-isopentenyl-diphosphate:tRNA isopentenyltransferase, EC 2.5.1.75, 2.5.1.8
   Dimethylallyl diphosphate + polynucleotide ⇌ diphosphate(3-) + tRNA containing 6-isopentenyladenosine  (intracellular)
   Genes: BBMN68_298

Subsystem: Zeatin biosynthesis